Chlorocyclohexane and chlorobenzene degradation - Bordetella sp. J329
KEGG pathway boj00361
Organism: Bordetella sp. J329 (Prokaryotes > Bacteria > Betaproteobacteria > Bordetella)
Genes are placed on KEGG's reference pathway by orthology. The organism may not use every step.
Class: Metabolism > Xenobiotics biodegradation and metabolism

## Benzene degradation, benzene => catechol (module M00548, complete in this genome)
(1) Benzene => Phenol. Benzene + Oxygen + NADH + H+ <=> Phenol + NAD+ + H2O (R10042, EC 1.14.13.244). Catalysed by phenol/toluene 2-monooxygenase (NADH) P3/A3: CBF45_04550; phenol/toluene 2-monooxygenase (NADH) P1/A1: CBF45_04560; phenol/toluene 2-monooxygenase (NADH) P2/A2: CBF45_04555; phenol/toluene 2-monooxygenase (NADH) P4/A4: CBF45_04545; phenol/toluene 2-monooxygenase (NADH) P5/A5: CBF45_04540; phenol/toluene 2-monooxygenase (NADH) P0/A0: CBF45_04565.
(2) Phenol => Catechol. Phenol + Oxygen + NADH + H+ <=> Catechol + NAD+ + H2O (R10043, EC 1.14.13.244). Catalysed by phenol/toluene 2-monooxygenase (NADH) P3/A3: CBF45_04550; phenol/toluene 2-monooxygenase (NADH) P1/A1: CBF45_04560; phenol/toluene 2-monooxygenase (NADH) P2/A2: CBF45_04555; phenol/toluene 2-monooxygenase (NADH) P4/A4: CBF45_04545; phenol/toluene 2-monooxygenase (NADH) P5/A5: CBF45_04540; phenol/toluene 2-monooxygenase (NADH) P0/A0: CBF45_04565.

## Further reactions
Chloranil => Tetrachlorohydroquinone. Tetrachlorohydroquinone + NAD+ <=> Chloranil + NADH + H+ (R11585, EC 1.1.1.404). Catalysed by tetrachlorobenzoquinone reductase: CBF45_01150.
2,5-Dichloro-carboxymethylenebut-2-en-4-olide => 2,5-Dichloro-4-oxohex-2-enedioate. 2,5-Dichloro-carboxymethylenebut-2-en-4-olide + H2O <=> 2,5-Dichloro-4-oxohex-2-enedioate (R06835, EC 3.1.1.45). Catalysed by carboxymethylenebutenolidase: CBF45_11000.
cis-2-Chloro-4-carboxymethylenebut-2-en-1,4-olide => 2-Chloromaleylacetate. cis-2-Chloro-4-carboxymethylenebut-2-en-1,4-olide + H2O <=> 2-Chloromaleylacetate (R05511, EC 3.1.1.45). Catalysed by carboxymethylenebutenolidase: CBF45_11000.
trans-4-Carboxymethylenebut-2-en-4-olide => 2-Maleylacetate. trans-4-Carboxymethylenebut-2-en-4-olide + H2O <=> 2-Maleylacetate (R06838, EC 3.1.1.45). Catalysed by carboxymethylenebutenolidase: CBF45_11000.
cis-4-Carboxymethylenebut-2-en-4-olide => 2-Maleylacetate. cis-4-Carboxymethylenebut-2-en-4-olide + H2O <=> 2-Maleylacetate (R03893, EC 3.1.1.45). Catalysed by carboxymethylenebutenolidase: CBF45_11000.
Protoanemonin => cis-Acetylacrylate. Protoanemonin + H2O <=> cis-Acetylacrylate (R05510, EC 3.1.1.45). Catalysed by carboxymethylenebutenolidase: CBF45_11000.
4-Chlorocatechol => 5-Chloro-2-hydroxymuconic semialdehyde. 4-Chlorocatechol + Oxygen <=> 5-Chloro-2-hydroxymuconic semialdehyde (R05406, EC 1.13.11.2). Catalysed by catechol 2,3-dioxygenase: CBF45_04530.
2,3,5-Trichlorodienelactone => 2,3,5-Trichloromaleylacetate. 2,3,5-Trichlorodienelactone + H2O <=> 2,3,5-Trichloromaleylacetate (R09136, EC 3.1.1.45). Catalysed by carboxymethylenebutenolidase: CBF45_11000.

## Compounds on the reference map, across all species
CO2; Succinate; Catechol; Phenol; Glycolate; Hydroquinone; 2-Hydroxymuconate semialdehyde; Benzene; 4-Chlorophenol; 2-Maleylacetate; 4-Chlorocatechol; Pentachlorophenol; 2,4-Dichlorophenol; Benzene-1,2,4-triol; 3,5-Dichlorocatechol; Tetrachlorohydroquinone; 2-Chloro-cis,cis-muconate; 3-Chloro-cis,cis-muconate; 2,4-Dichlorophenoxyacetate; 2,4-Dichloro-cis,cis-muconate; cis-1,2-Dihydrobenzene-1,2-diol; cis-4-Carboxymethylenebut-2-en-4-olide; 2-Chloro-2,5-dihydro-5-oxofuran-2-acetate; cis-2-Chloro-4-carboxymethylenebut-2-en-1,4-olide; trans-2-Chloro-4-carboxymethylenebut-2-en-1,4-olide; 3-Chlorocatechol; 6-Chlorobenzene-1,2,4-triol; 2-Chloromaleylacetate; 1,2,4-Trichlorobenzene; gamma-Pentachlorocyclohexene; 1,3,4,6-Tetrachloro-1,4-cyclohexadiene; 2,4,5-Trichloro-2,5-cyclohexadiene-1-ol; 2,5-Dichloro-2,5-cyclohexadiene-1,4-diol; 2,5-Dichlorohydroquinone; Chlorohydroquinone; 2,5-Dichlorophenol; cis,cis-4-Hydroxymuconic semialdehyde; Chloroacetic acid; beta-1,2,3,4,5,6-Hexachlorocyclohexane; delta-3,4,5,6-Tetrachlorocyclohexene; Chlorobenzene; Lindane; 4-Chlorophenoxyacetate; 5-Chloro-2-hydroxymuconic semialdehyde; Protoanemonin; cis-Acetylacrylate; 1,4-Dichlorobenzene; 3,6-Dichloro-cis-1,2-dihydroxycyclohexa-3,5-diene; 3,6-Dichlorocatechol; 2,5-Dichloro-cis,cis-muconate; 2,6-Dichlorophenol; 2,6-Dichlorohydroquinone; 2,4,6-Trichlorophenol; 2,3,6-Trichlorohydroquinone; 2,4,5-Trichlorophenoxyacetic acid; 2,4,5-Trichlorophenol; 5-Chloro-1,2,4-trihydroxybenzene; 2-Hydroxy-1,4-benzoquinone; 5,6-Dichloro-1,3-cyclohexadiene; 3,4,6-Trichlorocatechol; 3,4,6-Trichloro-cis-1,2-dihydroxycyclohexa-3,5-diene; 2,3,5-Trichloro-cis,cis-muconate; 2,5-Dichloro-carboxymethylenebut-2-en-4-olide; 2,5-Dichloro-4-oxohex-2-enedioate; 2-Chloro-3-oxoadipate; 3-Chloro-cis-1,2-dihydroxycyclohexa-3,5-diene; trans-4-Carboxymethylenebut-2-en-4-olide; 2,4-Dichloroaniline; 4-Chloroaniline; beta-2,3,4,5,6-Pentachlorocyclohexanol; beta-2,3,5,6-Tetrachloro-1,4-cyclohexanediol; 3-Chloro-2-hydroxymuconic semialdehyde; 1,2,3,4-Tetrachlorobenzene; cis-Chlorobenzene dihydrodiol; Tetrachlorocatechol; Tetrachloro-cis,cis-muconate; 2,3,5-Trichlorodienelactone; 2,3,5-Trichloromaleylacetate; 2,4-Dichloro-3-oxoadipate; Chloranil; 2,6-Dichloro-p-benzoquinone; 2,5-Dichloro-p-benzoquinone; 5-Chloro-2-hydroxy-p-benzoquinone

## Modules complete in this genome
Benzene degradation, benzene => catechol (M00548)

## Related pathways
Citrate cycle (TCA cycle); Benzoate degradation; Glyoxylate and dicarboxylate metabolism
